588.252 (emmamglass/ProbioticsAndWomensHealth): Glycerophospholipid metabolism
Organism: Providencia stuartii
21 reactions and 31 genes.
The model file names no subsystems; reactions are grouped by the subsystem or pathway that their identifiers have in BiGG, VMH, KEGG or MetaCyc, so a group may be only a fragment of its pathway.
Identifiers like pvc:G3341_18095 are KEGG genes, often of other species, which seem to stand in for this genome's matching genes.

1. Phosphatidylserine 1-acylhydrolase (rxn06562_c), EC 3.1.1.32
   H2O + ps_BS <=> 2-Acyl-sn-glycero-3-phosphoserine + Carboxylic acid + H+  (cytosol)
   Genes: pvc:G3341_18095

2. Phosphatidylethanolamine 2-acylhydrolase (rxn06088_c), EC 3.1.1.4
   Phosphatidylethanolamine + H2O <=> L-2-Lysophosphatidylethanolamine + Carboxylic acid + H+  (cytosol)
   Genes: pvc:G3341_18095

3. Phosphatidylethanolamine 1-acylhydrolase (rxn06089_c), EC 3.1.1.32
   H2O + Phosphatidylethanolamine <=> L-1-Lysophosphatidylethanolamine + Carboxylic acid + H+  (cytosol)
   Genes: pvc:G3341_18095

4. Phsophatidyl-L-serine carboxy-lyase (rxn06090_c), EC 4.1.1.65
   H+ + ps_BS <=> CO2 + Phosphatidylethanolamine  (cytosol)
   Genes: lbi:LEPBI_I2554 or lwl:FHG68_12300 or lst:LSS_02669 or tts:Ththe16_1193 or pvc:G3341_18060

5. Phosphatidylethanolamine phosphatidohydrolase (rxn06086_c), EC 3.1.4.4
   H2O + Phosphatidylethanolamine <=> 1,2-diacyl-sn-glycerol 3-phosphate + H+ + Aminoethanol  (cytosol)
   Genes: wpp:DEJ70_06740 or mmas:MYMAC_006444

6. Phosphatidylcholine phosphatidohydrolase (rxn05963_c), EC 3.1.4.4
   H2O + Lecithin <=> H+ + Choline + 1,2-diacyl-sn-glycerol 3-phosphate  (cytosol)
   Genes: wpp:DEJ70_06740 or mmas:MYMAC_006444

7. CTP:phosphatidate cytidyltransferase (rxn06043_c), EC 2.7.7.41
   CTP + 1,2-diacyl-sn-glycerol 3-phosphate <=> PPi + CDP-diacylglycerol  (cytosol)
   Genes: ppud:DW66_4891 or pvc:G3341_19025 or pvc:G3341_15570

8. CDPdiacylglycerol:sn-glycerol-3-phosphate 3-phosphatidyltransferase (rxn06045_c), EC 2.7.8.5
   Glycerol-3-phosphate + CDP-diacylglycerol <=> CMP + H+ + Phosphatidylglycerophosphate  (cytosol)
   Genes: crx:CRECT_0170 or pvc:G3341_12730

9. Phosphatidylglycerophosphate phosphohydrolase (rxn06080_c), EC 3.1.3.27
   Phosphatidylglycerophosphate + H2O <=> Phosphatidylglycerol + Phosphate  (cytosol)
   Genes: pvc:G3341_10045 or pib:BBD41_25135 or pvc:G3341_03205

10. cardiolipin synthase (rxn07267_c), EC 2.7.8.-
   2 Phosphatidylglycerol <=> Cardiolipin + Glycerol  (cytosol)
   Genes: xph:XppCFBP6546_13635 or msao:MYCSP_10250 or pvc:G3341_09885 or caba:SBC2_45820

11. S-Adenosyl-L-methionine:phosphatidylethanolamine N-methyltransferase (rxn06091_c), EC 2.1.1.17
   S-Adenosyl-L-methionine + Phosphatidylethanolamine <=> Phosphatidyl-N-methylethanolamine + S-Adenosyl-homocysteine + H+  (cytosol)
   Genes: cbaa:SRAA_1281

12. S-Adenosyl-L-Methionine:Phosphatidyl-N-Dimethylethanolamine N-Methyltransferase (rxn32753_c), EC 2.1.1.71
   Phosphatidyl-N-dimethylethanolamine + S-Adenosyl-L-methionine <=> S-Adenosyl-homocysteine + H+ + Lecithin  (cytosol)
   Genes: cbaa:SRAA_1281

13. Phosphatidyl-N-Methylethanolamine N-Methyltransferase (rxn33063_c), EC 2.1.1.71
   S-Adenosyl-L-methionine + Phosphatidyl-N-methylethanolamine <=> S-Adenosyl-homocysteine + H+ + Phosphatidyl-N-dimethylethanolamine  (cytosol)
   Genes: cbaa:SRAA_1281

14. Phosphatidylcholine 2-acylhydrolase (rxn15169_c), EC 3.1.1.4
   Lecithin + H2O <=> 2-Lysolecithin + Fatty acid + H+  (cytosol)
   Genes: pvc:G3341_18095

15. Phosphatidylcholine 1-acylhydrolase (rxn15170_c), EC 3.1.1.32
   H2O + Lecithin <=> 3-Lysolecithin + H+ + Fatty acid  (cytosol)
   Genes: pvc:G3341_18095

16. Glycerophosphodiester phosphodiesterase (Glycerophosphoethanolamine) (rxn29959_c), EC 3.1.4.2, 3.1.4.46
   Glycerophosphoethanolamine + H2O => H+ + Glycerol-3-phosphate + Aminoethanol  (cytosol)
   Genes: pvc:G3341_04005 or pae:PA4792 or glp:Glo7428_3320 or pvc:G3341_16925

17. RXN-6841 (rxn28327_c), EC 1.1.5.3, 1.1.99.5
   FAD + Glycerol-3-phosphate <=> Glycerone-phosphate + FADH2  (cytosol)
   Genes: pvc:G3341_16905 or pvc:G3341_16915 or pvc:G3341_01065 or pvc:G3341_16910

18. 1.1.1.8-RXN (rxn37873_c), EC 1.1.1.94
   NAD + Glycerol-3-phosphate <=> NADH + H+ + Glycerone-phosphate  (cytosol)
   Genes: pvc:G3341_19145

19. Glycerol-3-Phosphate Dehydrogenase (Nad(P)+)-(Nadp) (rxn31786_c), EC 1.1.1.94
   NADP + Glycerol-3-phosphate <=> NADPH + H+ + Glycerone-phosphate  (cytosol)
   Genes: pvc:G3341_19145

20. CTP:sn-glycerol-3-phosphate cytidylyltransferase (rxn00621_c), EC 2.7.7.39
   CTP + Glycerol-3-phosphate <=> CDPglycerol + PPi  (cytosol)
   Genes: gho:AL542_05075

21. Sn-Glycero-3-Phosphocholine Glycerophosphohydrolase (rxn33398_c), EC 3.1.4.2, 3.1.4.46
   Glycerophosphocholine + H2O => H+ + Glycerol-3-phosphate + Choline  (cytosol)
   Genes: pvc:G3341_04005 or pae:PA4792 or glp:Glo7428_3320 or pvc:G3341_16925

Genes: pvc:G3341_10045, pib:BBD41_25135, pvc:G3341_03205, pvc:G3341_18095, lbi:LEPBI_I2554, lwl:FHG68_12300, lst:LSS_02669, tts:Ththe16_1193, pvc:G3341_18060, pvc:G3341_16905, pvc:G3341_16915, pvc:G3341_01065, pvc:G3341_16910, wpp:DEJ70_06740, mmas:MYMAC_006444, pvc:G3341_04005, pae:PA4792, glp:Glo7428_3320, pvc:G3341_16925, gho:AL542_05075, xph:XppCFBP6546_13635, msao:MYCSP_10250, pvc:G3341_09885, caba:SBC2_45820, pvc:G3341_19145, cbaa:SRAA_1281, crx:CRECT_0170, pvc:G3341_12730, ppud:DW66_4891, pvc:G3341_19025, pvc:G3341_15570